One subsystem of SRR9222242.asm1 (Gibbons-Lab/2021_microbiome_course_data), a genome-scale metabolic model of an organism or community that the file does not name: 92 reactions and 63 genes.
The model file names no subsystems; reactions are grouped by the subsystem or pathway that their identifiers have in BiGG, VMH, KEGG or MetaCyc, so a group may be only a fragment of its pathway.

1. Alpha-amylase
   1,4-alpha-D-glucan => Maltohexaose  (cytosol)
   Genes: k141_29_27

2. Amylomaltase (maltohexaose), EC 2.4.1.25
   Maltose + Maltohexaose => D-Glucose + Maltoheptaose  (cytosol)
   Genes: k141_107_197

3. Maltodextrin glucosidase (maltoheptaose), EC 3.2.1.20
   H2O + Maltoheptaose => D-Glucose + Maltohexaose  (cytosol)
   Genes: k141_74_30

4. Maltodextrin glucosidase (maltohexaose), EC 3.2.1.20
   H2O + Maltohexaose => D-Glucose + Maltopentaose  (cytosol)
   Genes: k141_74_30

5. Amylomaltase (maltopentaose), EC 2.4.1.25
   Maltose + Maltopentaose => D-Glucose + Maltohexaose  (cytosol)
   Genes: k141_107_197

6. Maltodextrin phosphorylase (maltohexaose), EC 2.4.1.1
   Maltohexaose + Phosphate <=> D-Glucose 1-phosphate + Maltopentaose  (cytosol)
   Genes: k141_98_194

7. Maltodextrin phosphorylase (maltopentaose), EC 2.4.1.1
   Maltopentaose + Phosphate <=> D-Glucose 1-phosphate + Maltotetraose  (cytosol)
   Genes: k141_98_194

8. Maltodextrin phosphorylase (maltoheptaose), EC 2.4.1.1
   Maltoheptaose + Phosphate <=> D-Glucose 1-phosphate + Maltohexaose  (cytosol)
   Genes: k141_98_194

9. Phosphoglucomutase, EC 5.4.2.2, 5.4.2.5, 5.4.2.8
   D-Glucose 1-phosphate <=> D-Glucose 6-phosphate  (cytosol)
   Genes: k141_107_38 or k141_113_10 or k141_98_8

10. Amylomaltase (maltotetraose), EC 2.4.1.25
   Maltose + Maltotetraose => D-Glucose + Maltopentaose  (cytosol)
   Genes: k141_107_197

11. Maltodextrin glucosidase (maltopentaose), EC 3.2.1.20, 3.2.1.74
   H2O + Maltopentaose => D-Glucose + Maltotetraose  (cytosol)
   Genes: k141_74_30

12. Maltodextrin glucosidase (maltotetraose)
   H2O + Maltotetraose => D-Glucose + Maltotriose  (cytosol)
   Genes: k141_74_30

13. Amylomaltase (maltotriose), EC 2.4.1.25
   Maltose + Maltotriose => D-Glucose + Maltotetraose  (cytosol)
   Genes: k141_107_197

14. Maltodextrin glucosidase (maltotriose), EC 3.2.1.20
   H2O + Maltotriose => D-Glucose + Maltose  (cytosol)
   Genes: k141_74_30

15. Maltose trehalose isomerase, EC 5.4.99.16
   Trehalose <=> Maltose  (cytosol)
   Genes: k141_74_30

16. Arbutin 6-phosphate glucohydrolase, EC 3.2.1.86
   Arbutin 6-phosphate + H2O => D-Glucose 6-phosphate + Hydroquinone  (cytosol)
   Genes: k141_107_226 or k141_11_41

17. Alcohol dehydrogenase (methanol), EC 1.1.1.244
   Methanol + NAD+ <=> Formaldehyde + H+ + NADH  (cytosol)
   Genes: k141_107_149 or k141_107_88 or (k141_107_149 and k141_107_88)

18. Alcohol dehydrogenase (butanol), EC 1.1.1.-
   Butanol + NAD+ <=> Butanal + H+ + NADH  (cytosol)
   Genes: k141_36_3

19. Aldehyde dehydrogenase (butanal, NAD)
   Butanal + H2O + NAD+ => Butyrate (n-C4:0) + 2 H+ + NADH  (cytosol)

20. Acetyl-CoA:butyrate-CoA transferase, EC 2.8.3.8
   Acetyl-CoA + Butyrate (n-C4:0) => Acetate + Butanoyl-CoA  (cytosol)

21. Aldehyde dehydrogenase (phenylacetaldehyde, NAD), EC 1.2.1.39, 1.2.1.5
   H2O + NAD+ + Phenylacetaldehyde <=> 2 H+ + NADH + Phenylacetic acid  (cytosol)
   Genes: k141_113_24

22. N-acetyl-D-mannosamine kinase, EC 2.7.1.60
   N-Acetyl-D-mannosamine + ATP => N-Acetyl-D-mannosamine 6-phosphate + ADP + H+  (cytosol)
   Genes: k141_113_46

23. N-acetylmannosamine 6-phosphate epimerase, EC 5.1.3.9
   N-Acetyl-D-mannosamine 6-phosphate <=> N-Acetyl-D-glucosamine 6-phosphate  (cytosol)

24. N-acetylglucosamine-6-phosphate deacetylase, EC 3.5.1.25
   N-Acetyl-D-glucosamine 6-phosphate + H2O => Acetate + D-Glucosamine 6-phosphate  (cytosol)
   Genes: k141_112_16

25. Glucosamine-6-phosphate deaminase, EC 3.5.99.6
   D-Glucosamine 6-phosphate + H2O => D-Fructose 6-phosphate + Ammonium  (cytosol)
   Genes: k141_112_48

26. D-fructose 6-phosphate phosphatase
   D-Fructose 6-phosphate + H2O => D-Fructose + Phosphate  (cytosol)
   Genes: k141_107_231 or k141_55_42 or k141_98_171

27. Hexokinase (D-fructose:ATP), EC 2.7.1.1, 2.7.1.4
   ATP + D-Fructose => ADP + D-Fructose 6-phosphate + H+  (cytosol)
   Genes: k141_113_46 or k141_17_23

28. Mannitol-1-phosphate 5-dehydrogenase, EC 1.1.1.17
   D-Mannitol 1-phosphate + NAD+ <=> D-Fructose 6-phosphate + H+ + NADH  (cytosol)

29. Mannose-6-phosphate isomerase, EC 5.3.1.8
   D-Mannose 6-phosphate <=> D-Fructose 6-phosphate  (cytosol)
   Genes: k141_17_22 or k141_97_60

30. Sorbitol-6-phosphate dehydrogenase, EC 1.1.1.140
   NAD+ + D-Sorbitol 6-phosphate <=> D-Fructose 6-phosphate + H+ + NADH  (cytosol)
   Genes: k141_69_50

31. L-arabinose isomerase, EC 5.3.1.4, 5.3.1.5
   L-Arabinose <=> L-Ribulose  (cytosol)

32. L-ribulokinase (L-ribulose), EC 2.7.1.16
   ATP + L-Ribulose => ADP + H+ + L-Ribulose 5-phosphate  (cytosol)

33. L-ribulose-phosphate 4-epimerase, EC 5.1.3.4
   L-Ribulose 5-phosphate <=> D-Xylulose 5-phosphate  (cytosol)
   Genes: k141_17_83

34. 6-phospho-beta-glucosidase
   6-Phospho-beta-D-glucosyl-(1,4)-D-glucose + H2O => D-Glucose 6-phosphate + D-Glucose  (cytosol)
   Genes: k141_107_226 or k141_11_41

35. Diacetylchitobiose-6-phosphate hydrolase
   Diacetylchitobiose-6-phosphate + H2O => N-Acetyl-D-glucosamine 6-phosphate + N-Acetyl-D-glucosamine  (cytosol)

36. Deoxyribokinase, EC 2.7.1.15
   ATP + Deoxyribose => 2-Deoxy-D-ribose 5-phosphate + ADP + H+  (cytosol)

37. Deoxyribose-phosphate aldolase, EC 4.1.2.4
   2-Deoxy-D-ribose 5-phosphate => Acetaldehyde + Glyceraldehyde 3-phosphate  (cytosol)
   Genes: k141_107_49

38. Aldehyde dehydrogenase (acetaldehyde, NAD), EC 1.2.1.3, 1.2.1.5
   Acetaldehyde + H2O + NAD+ => Acetate + 2 H+ + NADH  (cytosol)
   Genes: k141_113_24

39. Aldehyde dehydrogenase (acetaldehyde, NADP), EC 1.2.1.-, 1.2.1.4, 1.2.1.5
   Acetaldehyde + H2O + NADP+ => Acetate + 2 H+ + NADPH  (cytosol)
   Genes: k141_113_24 or k141_69_50

40. Glyceraldehyde-3-phosphate phosphatase
   Glyceraldehyde 3-phosphate + H2O => D-Glyceraldehyde + Phosphate  (cytosol)
   Genes: k141_98_8

41. Alcohol dehydrogenase (glycerol), EC 1.1.1.21, 1.1.1.72
   D-Glyceraldehyde + H+ + NADH <=> Glycerol + NAD+  (cytosol)
   Genes: k141_107_149 or k141_107_88 or k141_113_24 or k141_36_3

42. Glycerol dehydrogenase, EC 1.1.1.6
   Glycerol + NAD+ => Dihydroxyacetone + H+ + NADH  (cytosol)
   Genes: k141_74_38

43. Dihydroxyacetone phosphotransferase, EC 2.7.1.121
   Dihydroxyacetone + Phosphoenolpyruvate => Dihydroxyacetone phosphate + Pyruvate  (cytosol)
   Genes: (k141_74_41 and k141_74_42) or (k141_113_25 and k141_74_41 and k141_74_42) or (k141_113_25 and k141_113_26 and k141_74_40 and k141_74_41 and k141_74_42)

44. Glycerol-3-phosphate dehydrogenase (NADP), EC 1.1.1.94
   Glycerol 3-phosphate + NADP+ <=> Dihydroxyacetone phosphate + H+ + NADPH  (cytosol)
   Genes: k141_5_21

45. Tagatose-bisphosphate aldolase, EC 4.1.2.40
   D-Tagatose 1,6-biphosphate <=> Dihydroxyacetone phosphate + Glyceraldehyde 3-phosphate  (cytosol)
   Genes: k141_36_12

46. Methylisocitrate lyase, EC 4.1.3.30
   Methylisocitrate <=> Pyruvate + Succinate  (cytosol)

47. Phosphopentomutase 2 (deoxyribose), EC 5.4.2.7
   2-Deoxy-D-ribose 1-phosphate <=> 2-Deoxy-D-ribose 5-phosphate  (cytosol)
   Genes: k141_107_114

48. D-fructose 1-phosphate phosphatase
   D-Fructose 1-phosphate + H2O => D-Fructose + Phosphate  (cytosol)
   Genes: k141_107_231 or k141_55_42

49. Beta-fructofuranosidase, EC 3.2.1.26
   H2O + Sucrose 6-phosphate => D-Fructose + D-Glucose 6-phosphate  (cytosol)
   Genes: k141_17_25 or k141_97_20

50. Fructose-1-phosphate kinase, EC 2.7.1.56
   ATP + D-Fructose 1-phosphate => ADP + D-Fructose 1,6-bisphosphate + H+  (cytosol)
   Genes: k141_98_25

51. Glycerol-3-phosphatase, EC 3.1.3.2, 3.1.3.21
   Glycerol 3-phosphate + H2O => Glycerol + Phosphate  (cytosol)
   Genes: k141_107_231 or k141_5_27 or k141_95_6

52. A-galactosidase (melibiose), EC 3.2.1.22
   H2O + Melibiose => D-Galactose + D-Glucose  (cytosol)

53. Galactokinase, EC 2.7.1.6
   ATP + D-Galactose <=> ADP + Alpha-D-Galactose 1-phosphate + H+  (cytosol)
   Genes: k141_20_2 or k141_74_28

54. Galactitol-1-phosphate dehydrogenase, EC 1.1.1.251
   Galactitol 1-phosphate + NAD+ <=> H+ + NADH + D-Tagatose 6-phosphate  (cytosol)

55. Phosphofructokinase, EC 2.7.1.11, 2.7.1.144, 2.7.1.56
   ATP + D-Tagatose 6-phosphate => ADP + H+ + D-Tagatose 1,6-biphosphate  (cytosol)
   Genes: k141_69_23 or k141_98_25

56. 3-hydroxyadipyl-CoA dehydrogenase (NAD+), EC 1.1.1.157, 1.1.1.35
   (3S)-3-Hydroxyadipyl-CoA + NAD+ <=> H+ + NADH + 3-Oxoadipyl-CoA  (cytosol)

57. Hydroxypyruvate isomerase, EC 5.3.1.22
   Hydroxypyruvate <=> 2-Hydroxy-3-oxopropanoate  (cytosol)

58. Hydroxypyruvate reductase (NADH), EC 1.1.1.26, 1.1.1.29, 1.1.1.81
   H+ + Hydroxypyruvate + NADH => (R)-Glycerate + NAD+  (cytosol)
   Genes: k141_107_9 or k141_29_14

59. Hydroxypyruvate reductase (NADPH), EC 1.1.1.79, 1.1.1.81
   H+ + Hydroxypyruvate + NADPH => (R)-Glycerate + NADP+  (cytosol)
   Genes: k141_29_14

60. B-galactosidase, EC 3.2.1.108, 3.2.1.23
   H2O + Lactose => D-Galactose + D-Glucose  (cytosol)
   Genes: k141_74_23

61. Lactaldehyde dehydrogenase, EC 1.2.1.22
   H2O + L-Lactaldehyde + NAD+ => 2 H+ + L-Lactate + NADH  (cytosol)
   Genes: k141_113_24

62. Lacaldehyde reductase (S-propane-1,2-diol forming), EC 1.1.1.77
   H+ + L-Lactaldehyde + NADH <=> (S)-Propane-1,2-diol + NAD+  (cytosol)
   Genes: k141_107_149 or k141_107_88 or (k141_107_149 and k141_107_88)

63. Malate decarboxylating oxidoreductase (decarboxylating), EC 1.1.1.83
   D-Malate + NAD+ => CO2 + NADH + Pyruvate  (cytosol)
   Genes: k141_69_28

64. 2-Oxobutanoate formate lyase, EC 2.3.1.54
   2-Oxobutanoate + CoA => Formate + Propanoyl-CoA  (cytosol)
   Genes: k141_11_47 or k141_23_15 or (k141_11_47 and k141_23_15)

65. 2-methylcitrate synthase, EC 2.3.3.5
   H2O + Oxaloacetate + Propanoyl-CoA => 2-Methylcitrate + CoA + H+  (cytosol)
   Genes: k141_113_28

66. 2-methylcitrate dehydratase, EC 4.2.1.79
   2-Methylcitrate => Cis-2-Methylaconitate + H2O  (cytosol)

67. 2-methylisocitrate dehydratase, EC 4.2.1.99
   Cis-2-Methylaconitate + H2O <=> Methylisocitrate  (cytosol)
   Genes: k141_113_29 or k141_69_25

68. Phosphate acetyltransferase, EC 2.3.1.222, 2.3.1.8
   Phosphate + Propanoyl-CoA => CoA + Propanoyl phosphate  (cytosol)
   Genes: k141_98_161

69. Propionate kinase, EC 2.7.2.15
   ADP + Propanoyl phosphate <=> ATP + Propionate (n-C3:0)  (cytosol)
   Genes: k141_5_45

70. Phosphoglycolate phosphatase, EC 3.1.3.18
   2-Phosphoglycolate + H2O => Glycolate + Phosphate  (cytosol)
   Genes: k141_98_8

71. Glycolate oxidase
   Glycolate + Ubiquinone-8 => Glyoxylate + Ubiquinol-8  (cytosol)

72. Phosphomannomutase, EC 5.4.2.8
   D-Mannose 1-phosphate <=> D-Mannose 6-phosphate  (cytosol)
   Genes: k141_107_38 or k141_113_10 or k141_113_3

73. Mannose 6-phosphate phosphatase
   H2O + D-Mannose 6-phosphate => D-Mannose + Phosphate  (cytosol)
   Genes: k141_107_231 or k141_55_42 or k141_98_171 or k141_98_8

74. Hexokinase (D-mannose:ATP), EC 2.7.1.1, 2.7.1.7
   ATP + D-Mannose => ADP + H+ + D-Mannose 6-phosphate  (cytosol)
   Genes: k141_113_46

75. Propane-1,2-diol:NADP+ 1-oxidoreductase, EC 1.1.1
   H+ + D-Lactaldehyde + NADPH => (R)-Propane-1,2-diol + NADP+  (cytosol)
   Genes: k141_74_21 or k141_98_67

76. Phosphopentomutase, EC 5.4.2.2, 5.4.2.7
   Alpha-D-Ribose 1-phosphate <=> Alpha-D-Ribose 5-phosphate  (cytosol)
   Genes: k141_107_114 or k141_107_38 or k141_113_10

77. Ribose 5-phosphate phosphatase
   H2O + Alpha-D-Ribose 5-phosphate => Phosphate + D-Ribose  (cytosol)
   Genes: k141_107_231 or k141_55_42 or k141_5_27

78. Sucrose hydrolyzing enzyme, EC 2.4.1.10, 2.4.1.4, 2.4.1.9, 3.2.1.10, 3.2.1.20, 3.2.1.26, 3.2.1.48
   H2O + Sucrose => D-Fructose + D-Glucose  (cytosol)
   Genes: k141_17_25 or k141_74_30 or k141_97_20

79. D Tagatose 1 phosphate kinase
   ATP + D-Tagatose-1-phosphate => ADP + 3 H+ + D-Tagatose 1,6-biphosphate  (cytosol)
   Genes: k141_98_25

80. Trehalose-6-phosphate hydrolase, EC 3.2.1.122, 3.2.1.93
   H2O + Alpha,alpha'-Trehalose 6-phosphate => D-Glucose 6-phosphate + D-Glucose  (cytosol)
   Genes: k141_36_5 or k141_74_30

81. Alpha,alpha-trehalase (periplasm), EC 3.2.1.28
   H2O + Trehalose => 2 D-Glucose  (periplasm)

82. UDP-N-acetyl-D-glucosamine pyrophosphohydrolase (periplasm), EC 3.6.1.45
   H2O + UDP-N-acetyl-D-glucosamine => N-Acetyl-D-glucosamine 1-phosphate + 2 H+ + UMP  (periplasm)
   Genes: k141_107_168

83. N-acetyl-D-glucosamine 1-phosphatase (periplasm), EC 3.1.3.10
   N-Acetyl-D-glucosamine 1-phosphate + H2O => N-Acetyl-D-glucosamine + Phosphate  (periplasm)

84. UDPglucose 4-epimerase, EC 5.1.3.2
   UDPglucose <=> UDPgalactose  (cytosol)
   Genes: k141_113_1 or k141_74_26

85. 5-dehydro-D-gluconate reductase, EC 1.1.1.69
   5-Dehydro-D-gluconate + H+ + NADPH => D-Gluconate + NADP+  (cytosol)
   Genes: k141_79_52

86. 5-keto-D-gluconate 5-reductase
   D-Gluconate + NAD+ <=> 5-Dehydro-D-gluconate + H+ + NADH  (cytosol)

87. Gluconokinase, EC 2.7.1.12
   ATP + D-Gluconate => 6-Phospho-D-gluconate + ADP + H+  (cytosol)

88. Phosphogluconate phosphatase
   6-Phospho-D-gluconate + H2O => D-Gluconate + Phosphate  (cytosol)
   Genes: k141_98_8

89. Gamma-glutamyl-gamma aminobutyric acid dehydrogenase, EC 1.2.1.-
   Gamma-glutamyl-gamma-butyraldehyde + H2O + NADP+ <=> Gamma-glutamyl-gamma aminobutyric acid + 2 H+ + NADPH  (cytosol)
   Genes: k141_113_24

90. Gamma-glutamyl-gamma-aminobutyric acid hydrolase, EC 3.5.1.94
   Gamma-glutamyl-gamma aminobutyric acid + H2O => 4-Aminobutanoate + L-Glutamate  (cytosol)
   Genes: k141_98_152

91. Gamma glutamyl putrescine synthase, EC 6.3.1.11
   ATP + L-Glutamate + Putrescine => ADP + Gamma-glutamyl-putrescine + H+ + Phosphate  (cytosol)
   Genes: k141_17_70

92. Gamma glutamyl putrescine oxidase
   Gamma-glutamyl-putrescine + H2O + O2 => Gamma-glutamyl-gamma-butyraldehyde + Hydrogen peroxide + Ammonium  (cytosol)

Genes: k141_79_52, k141_29_27, k141_107_226, k141_11_41, k141_112_16, k141_107_149, k141_107_88, k141_113_24, k141_36_3, k141_69_50, k141_107_197, k141_113_46, k141_74_41, k141_74_42, k141_113_25, k141_113_26, k141_74_40, k141_107_49, k141_107_231, k141_55_42, k141_98_171, k141_17_25, k141_97_20, k141_98_25, k141_5_21, k141_5_27, k141_95_6, k141_112_48, k141_20_2, k141_74_28, k141_98_8, k141_98_152, k141_17_70, k141_74_38, k141_17_23, k141_107_9, k141_29_14, k141_74_23, k141_69_28, k141_17_22, k141_97_60, k141_113_28, k141_113_29, k141_69_25, k141_74_30, k141_98_194, k141_11_47, k141_23_15, k141_69_23, k141_107_38, k141_113_10, k141_113_3, k141_5_45, k141_74_21, k141_98_67, k141_107_114, k141_98_161, k141_17_83, k141_36_12, k141_36_5, k141_107_168, k141_113_1, k141_74_26

Subsystem: Alternate Carbon Metabolism